One subsystem of AGORA 1.03 Fusobacterium russii ATCC 25533, a genome-scale metabolic model of Fusobacterium russii ATCC 25533: 4 reactions and 5 genes.

reaction | equation | compartment | EC | gene rule | PMID
Adenine Phosphoribosyltransferase | Adenine + 5-Phospho-alpha-D-ribose 1-diphosphate → AMP + Diphosphate | cytosol | 2.4.2.7, 2.4.2.8 | g.31680.CDS.563 or g.31680.CDS.63 | -
Guanine Phosphoribosyltransferase | Guanine + 5-Phospho-alpha-D-ribose 1-diphosphate → GMP + Diphosphate | cytosol | 2.4.2.22, 2.4.2.7, 2.4.2.8 | g.31680.CDS.302 | -
Hypoxanthine Phosphoribosyltransferase (Hypoxanthine) | Hypoxanthine + 5-Phospho-alpha-D-ribose 1-diphosphate → IMP + Diphosphate | cytosol | 2.4.2.8 | g.31680.CDS.302 | -
uracil phosphoribosyltransferase | 5-Phospho-alpha-D-ribose 1-diphosphate + uracil → Diphosphate + UMP | cytosol | 2.4.2.9 | g.31680.CDS.1672 and (g.31680.CDS.1369 or g.31680.CDS.1672) | -

Genes: g.31680.CDS.563, g.31680.CDS.63, g.31680.CDS.302, g.31680.CDS.1672, g.31680.CDS.1369

Subsystem: Nucleotide salvage pathway